Aminobenzoate degradation in Methylomicrobium alcaliphilum (strain DSM 19304 / NCIMB 14124 / VKM B-2133 / 20Z)
Subsystem of Path2Models BMID000000140430, a genome-scale metabolic model of Methylomicrobium alcaliphilum (strain DSM 19304 / NCIMB 14124 / VKM B-2133 / 20Z). It holds 6 reactions and 5 genes.
The model assigns no subsystems; reactions are grouped by the KEGG pathway of their KEGG reaction, so a group may be only a fragment of its pathway. Arrows are two-way because the pipeline did not curate directions.

1. 4-Nitrophenyl phosphate phosphohydrolase (MNXR6332_i), EC 3.1.3.1, 3.1.3.2, 3.1.3.41
   H2O + 4-nitrophenyl phosphate ⇌ H(+) + 4-nitrophenolate + phosphate  (intracellular)
   Genes: MEALZ_3570 or MEALZ_3954

2. Anthranilate,NADH:oxygen oxidoreductase (1,2-hydroxylating, deaminating, decarboxylating) (MNXR6101_i), EC 1.14.12.1
   3 H(+) + NADH(2-) + anthranilate + dioxygen ⇌ CO(2) + NH4(+) + catechol + NAD(+)  (intracellular)
   Genes: MEALZ_2007

3. Anthranilate,NADPH:oxygen oxidoreductase (1,2-hydroxylating, deaminating, decarboxylating) (MNXR5836_i), EC 1.14.12.1
   3 H(+) + anthranilate + dioxygen + NADPH ⇌ CO(2) + NH4(+) + catechol + NADP(+)  (intracellular)
   Genes: MEALZ_2007

4. Nitrile aminohydrolase (MNXR9872_i), EC 3.5.5.1, 3.5.5.5, 3.5.5.7
   2 H2O + benzonitrile ⇌ NH4(+) + benzoate  (intracellular)
   Genes: MEALZ_3479

5. Benzoyl phosphate phosphohydrolase (MNXR59251_i), EC 3.6.1.7
   H2O + Benzoyl phosphate ⇌ 2 H(+) + benzoate + phosphate  (intracellular)
   Genes: MEALZ_1003

6. benzoate:CoA ligase (AMP-forming) (MNXR9744_i), EC 6.2.1.25
   diphosphate(3-) + AMP + benzoyl-CoA ⇌ CoA + benzoate + ATP  (intracellular)

Genes: MEALZ_3570, MEALZ_3954, MEALZ_2007, MEALZ_1003, MEALZ_3479